Cardiolipin Biosynthesis CL(20:0/20:1(11Z)/20:1(13Z)/22:1(13Z)) (SMP0082184, PW083200)

Organism: Arabidopsis thaliana
Category: Metabolite Pathway / Metabolic

Description
Cardiolipin (CL) is an important component of the inner mitochondrial membrane, and it is essential for the optimal function of numerous enzymes that are involved in mitochondrial energy metabolism (Wikipedia). Cardiolipin biosynthesis occurs mainly in the mitochondria. All membrane-localized enzymes are coloured dark green in the image. First, dihydroxyacetone phosphate (or glycerone phosphate) from glycolysis is used by the chloroplastic enzyme glycerol-3-phosphate dehydrogenase [NAD(+)] to synthesize sn-glycerol 3-phosphate. Second, the mitochondrial enzyme glycerol-3-phosphate acyltransferase esterifies an acyl-group to the sn-1 position of sn-glycerol 3-phosphate to form 1-acyl-sn-glycerol 3-phosphate (lysophosphatidic acid or LPA). Third, the enzyme 1-acyl-sn-glycerol-3-phosphate acyltransferase converts LPA into phosphatidic acid (PA or 1,2-diacyl-sn-glycerol 3-phosphate) by esterifying an acyl-group to the sn-2 position of the glycerol backbone. PA is then transferred to the inner mitochondrial membrane to continue cardiolipin synthesis. Fourth, magnesium-dependent phosphatidate cytidylyltransferase catalyzes the conversion of PA into CDP-diacylglycerol. Fifth, CDP-diacylglycerol--glycerol-3-phosphate 3-phosphatidyltransferase synthesizes phosphatidylglycerophosphate (PGP). Sixth, phosphatidylglycerophosphatase and protein-tyrosine phosphatase dephosphorylates PGP to form phosphatidylglycerol (PG). Last, cardiolipin synthase catalyzes the synthesis of cardiolipin by transferring a phosphatidyl group from a second CDP-diacylglycerol to PG. It requires a divalent metal cation cofactor.

Reactions and transport
1. NADH + Dihydroxyacetone phosphate + Hydrogen Ion => NAD + Glycerol 3-phosphate; catalyst: Glycerol-3-phosphate dehydrogenase [NAD(+)], chloroplastic (DHAPRD)
2. Eicosanoyl-CoA + Glycerol 3-phosphate => Coenzyme A + LPA(20:0/0:0); catalyst: glycerol-3-phosphate acyltransferase 1 (GPAT1)
3. LPA(20:0/0:0) + Gondoyl-CoA => Coenzyme A + PA(20:0/20:1(11Z)); catalyst: 1-acyl-sn-glycerol-3-phosphate acyltransferase 3 (LPAT3)
4. Transport: PA(20:0/20:1(11Z)) [Mitochondrial Outer Membrane] => PA(20:0/20:1(11Z)) [Mitochondrial Inner Membrane]
5. PA(20:0/20:1(11Z)) + Cytidine triphosphate => CDP-DG(20:0/20:1(11Z)) + Pyrophosphate; catalyst: Phosphatidate cytidylyltransferase 1 (CDS1); EC 2.7.7.41
6. CDP-DG(20:0/20:1(11Z)) + Glycerol 3-phosphate => Cytidine monophosphate + PGP(20:0/20:1(11Z)); catalyst: CDP-diacylglycerol--glycerol-3-phosphate 3-phosphatidyltransferase 1, chloroplastic (PGP1); EC 2.7.8.5
7. Water + PGP(20:0/20:1(11Z)) => PG(20:0/20:1(11Z)) + Phosphate; catalyst: Putative dual specificity protein phosphatase DSP8 (AT2G35680)
8. PG(20:0/20:1(11Z)) + CDP-DG(20:1(13Z)/22:1(13Z)) => Cytidine monophosphate + CL(20:0/20:1(11Z)/20:1(13Z)/22:1(13Z)); catalyst: Cardiolipin synthase (CMP-forming), mitochondrial (CLS)

Linked pathways
Glycolysis via Dihydroxyacetone phosphate

Proteins
Cardiolipin synthase (CMP-forming), mitochondrial (CLS, Q93YW7); Phosphatidate cytidylyltransferase 1 (CDS1, O04928); 1-acyl-sn-glycerol-3-phosphate acyltransferase 3 (LPAT3, Q9SYC8); Putative dual specificity protein phosphatase DSP8 (AT2G35680, Q9ZQP1); glycerol-3-phosphate acyltransferase 1 (GPAT1, Q9SHJ5); CDP-diacylglycerol--glycerol-3-phosphate 3-phosphatidyltransferase 1, chloroplastic (PGP1, O80952); Glycerol-3-phosphate dehydrogenase [NAD(+)] 1, chloroplastic (DHAPRD, Q9SCX9)

Metabolites
CDP-DG(20:0/20:1(11Z)); CDP-DG(20:1(13Z)/22:1(13Z)); CL(20:0/20:1(11Z)/20:1(13Z)/22:1(13Z)); Coenzyme A; Cytidine monophosphate; Cytidine triphosphate; Dihydroxyacetone phosphate; Eicosanoyl-CoA; Glycerol 3-phosphate; Gondoyl-CoA; Hydrogen Ion; LPA(20:0/0:0); NAD; NADH; PA(20:0/20:1(11Z)); PG(20:0/20:1(11Z)); PGP(20:0/20:1(11Z)); Phosphate; Pyrophosphate; Water

References
PMID 22409430, PMID 22303259, PMID 9628582, PMID 27862469, PMID 14593172, PMID 12897259, PMID 11130712, PMID 14993207, PMID 9085581, PMID 12068104, PMID 10617197